Channel-type facilitator in an organism or community that the file does not name
Subsystem of SRR9205982.asm1 (Gibbons-Lab/2021_microbiome_course_data), a genome-scale metabolic model of an organism or community that the file does not name. It holds 3 reactions and 6 genes.
The model file names no subsystems; reactions are grouped by the subsystem or pathway that their identifiers have in BiGG, VMH, KEGG or MetaCyc, so a group may be only a fragment of its pathway.

1. Potassium transport out via proton antiport
   H+ [extracellular space] + Potassium [cytosol] → H+ [cytosol] + Potassium [extracellular space]
   Genes: k141_60_244

2. Nitrite transport, extracellular
   Nitrite [cytosol] ⇌ Nitrite [extracellular space]
   Genes: k141_68_169

3. Cation Diffusion Facilitator (Cdf) Tcdb:2.A.4.2.3
   Zinc [extracellular space] → Zinc [cytosol]
   Genes: k141_26_86 or k141_51_214 or k141_5_45 or k141_79_209